Organism: Pseudomonas aeruginosa
Category: Metabolite Pathway / Metabolic
Propagated by homology from SMP0001086

Steps:
1. Dihydroxyacetone phosphate + Hydrogen Ion + NADPH => NADP + Glycerol 3-phosphate; catalysed by glycerol-3-phosphate dehydrogenase (aerobic); EC 1.1.1.94
2. Glycerol 3-phosphate + 9,10-Methylenetetradecanoyl-CoA => Coenzyme A + LPA(15:0cycw5/0:0); catalysed by Glycerol-3-phosphate acyltransferase (plsB)
3. LPA(15:0cycw5/0:0) + acyl-[acp] => a holo-[acyl-carrier protein] + PA(15:0cycw5/15:0cycw5); EC 2.3.1.51
4. Cytidine triphosphate + PA(15:0cycw5/15:0cycw5) + Hydrogen Ion => CDP-DG(15:0cycw5/15:0cycw5) + Pyrophosphate
5. L-Serine + CDP-DG(15:0cycw5/15:0cycw5) => Cytidine monophosphate + Hydrogen Ion + PS(15:0cycw5/15:0cycw5)
6. Hydrogen Ion + PS(15:0cycw5/15:0cycw5) => PE(15:0cycw5/15:0cycw5) + Carbon dioxide; catalysed by Phosphatidylserine decarboxylase proenzyme (psd)
7. LPA(15:0cycw5/0:0) + 9,10-Methylenetetradecanoyl-CoA => Coenzyme A + PA(15:0cycw5/15:0cycw5)
8. acyl-[acp] + Glycerol 3-phosphate => a holo-[acyl-carrier protein] + LPA(15:0cycw5/0:0); catalysed by Glycerol-3-phosphate acyltransferase (plsB); EC 2.3.1.15
9. CDP-DG(16:0/19:0cycw7) + Glycerol 3-phosphate => Cytidine monophosphate + Hydrogen Ion + PGP(16:0/19:0cycw7); EC 2.7.8.5
10. Water + PGP(16:0/19:0cycw7) => PG(16:0/19:0cycw7) + Phosphate; catalysed by phosphatidylglycerophosphatase
11. PG(16:0/19:0cycw7) + PG(15:0cycw5/15:0cycw5) => Glycerol + CL(15:0cycw5/15:0cycw5/16:0/19:0cycw7); catalysed by cardiolipin synthase (clsA); EC 2.7.8.-
12. PE(15:0cycw5/15:0cycw5) + PG(16:0/19:0cycw7) => Ethanolamine + CL(15:0cycw5/15:0cycw5/16:0/19:0cycw7)

Linked pathways:
Glycolysis and Pyruvate Dehydrogenase (SMP0000807) via Dihydroxyacetone phosphate

Proteins:
Cardiolipin synthase A (clsA, B7V5T6); acyl-[acp]; Phosphatidylserine decarboxylase proenzyme (psd, A6VD70); Glycerol-3-phosphate acyltransferase (plsB, B7V2U0)

Metabolites:
9,10-Methylenetetradecanoyl-CoA; CDP-DG(15:0cycw5/15:0cycw5); CDP-DG(16:0/19:0cycw7); CL(15:0cycw5/15:0cycw5/16:0/19:0cycw7); Carbon dioxide; Coenzyme A; Cytidine monophosphate; Cytidine triphosphate; Dihydroxyacetone phosphate; Ethanolamine; Glycerol; Glycerol 3-phosphate; Hydrogen Ion; L-Serine; LPA(15:0cycw5/0:0); NADP; NADPH; PA(15:0cycw5/15:0cycw5); PE(15:0cycw5/15:0cycw5); PG(15:0cycw5/15:0cycw5); PG(16:0/19:0cycw7); PGP(16:0/19:0cycw7); PS(15:0cycw5/15:0cycw5); Phosphate; Pyrophosphate; Water; a holo-[acyl-carrier protein]

Summary:
Phospholipids are membrane components in P. aeruginosa. All phospholipids contain sn-glycerol-3-phosphate esterified with fatty acids at the sn-1 and sn-2 positions. The reaction starts from a glycerone phosphate (dihydroxyacetone phosphate) produced in glycolysis. The glycerone phosphate is transformed into an sn-glycerol 3-phosphate (glycerol 3 phosphate) by NADPH-driven glycerol-3-phosphate dehydrogenase. sn-Glycerol 3-phosphate is transformed to a 1-acyl-sn-glycerol 3-phosphate (lysophosphatidic acid). This can be achieved by an sn-glycerol-3-phosphate acyltransferase that interacts either with a long-chain acyl-CoA or with an acyl-[acp]. The 1-acyl-sn-glycerol 3-phosphate is transformed into a 1,2-diacyl-sn-glycerol 3-phosphate (phosphatidic acid) through a 1-acylglycerol-3-phosphate O-acyltransferase. This compound is then converted into a CPD-diacylglycerol through a CTP phosphatidate cytididyltransferase. CPD-diacylglycerol can be transformed either into an L-1-phosphatidylserine or an L-1-phosphatidylglycerol-phosphate through a phosphatidylserine synthase or a phosphatidylglycerophosphate synthase, respectively. The L-1-phosphatidylserine transforms into L-1-phosphatidylethanolamine through a phosphatidylserine decarboxylase. On the other hand, L-1-phosphatidylglycerol-phosphate gets transformed into an L-1-phosphatidyl-glycerol through a phosphatidylglycerophosphatase. These 2 products combine to produce a cardiolipin and an ethanolamine. The L-1 phosphatidyl-glycerol can also interact with cardiolipin synthase resulting in a glycerol and a cardiolipin.

References:
PMID 17038190, PMID 28767643, PMID 8654980, PMID 10984043, PMID 19047519

Pathway: Phospholipid Biosynthesis CL(15:0cycw5/15:0cycw5/16:0/19:0cycw7) (SMP0121398, PW122706)